Peptidoglycan biosynthesis in Clostridioides difficile 630
Subsystem of iCdJ794_metdraw (csbl/Jenior_CdifficileGENRE_2021), a genome-scale metabolic model of Clostridioides difficile 630. It holds 7 reactions and 6 genes.
The model file names no subsystems; reactions are grouped by the subsystem or pathway that their identifiers have in BiGG, VMH, KEGG or MetaCyc, so a group may be only a fragment of its pathway.

1. UDP-N-acetylmuramoyl-L-alanyl-D-glutamate:L-lysine gamma-ligase (ADP-forming), EC 6.3.2.7
   UDP-N-acetylmuramoyl-L-alanyl-D-glutamate + L-Lysine + ATP -> UDP-N-acetylmuramoyl-L-alanyl-D-glutamyl-L-lysine + Phosphate + H+ + ADP  (cytosol)
   Genes: 272563.8.peg.3621

2. UDP-N-acetylmuramoyl-tripeptide---D-alanyl-D-alanine ligase, EC 6.3.2.10
   UDP-N-acetylmuramoyl-L-alanyl-D-glutamyl-L-lysine + ATP + Ala-Ala -> H+ + ADP + UDPMurAc(oyl-L-Ala-D-gamma-Glu-L-Lys-D-Ala-D-Ala) + Phosphate  (cytosol)
   Genes: CD630_26550

3. UDPMurAc(oyl-L-Ala-D-gamma-Glu-L-Lys-D-Ala-D-Ala):undecaprenyl-phosphate phospho-N-acetylmuramoyl-pentapeptide-transferase, EC 2.7.8.13
   Undecaprenylphosphate + UDPMurAc(oyl-L-Ala-D-gamma-Glu-L-Lys-D-Ala-D-Ala) <-> MurAc(oyl-L-Ala-D-gamma-Glu-L-Lys-D-Ala-D-Ala)-diphospho- undecaprenol + UMP  (cytosol)
   Genes: 272563.8.peg.2778

4. UDP-N-acetylmuramoyl-L-alanyl-gamma-D-glutamyl-meso-2,6-diaminopimeloyl-D-alanyl-D-alanine:undecaprenyl-phosphate phospho-N-acetylmuramoyl-pentapeptide-transferase, EC 2.7.8.13
   Undecaprenylphosphate + UDP-N-acetylmuramoyl-L-alanyl-D-glutamyl-6-carboxy-L-lysyl-D-alanyl- D-alanine <-> Undecaprenyl-diphospho-N-acetylmuramoyl-L-alanyl-D-glutamyl-meso-2-6-diaminopimeloyl-D-alanyl-D-alanine + UMP  (cytosol)
   Genes: 272563.8.peg.2778

5. UDP-N-acetyl-D-glucosamine:undecaprenyl-diphospho-N-acetylmuramoyl-L-alanyl-gamma-D-glutamyl-meso-2,6-diaminopimeloyl-D-alanyl-D-alanine 4-beta-N-acetylglucosaminlytransferase, EC 2.4.1.227
   Undecaprenyl-diphospho-N-acetylmuramoyl-L-alanyl-D-glutamyl-meso-2-6-diaminopimeloyl-D-alanyl-D-alanine + UDP-N-acetylglucosamine <-> UDP + Undecaprenyl-diphospho-N-acetylmuramoyl--N-acetylglucosamine-L-ala-D-glu-meso-2-6-diaminopimeloyl-D-ala-D-ala  (cytosol)
   Genes: 272563.8.peg.2775

6. UDP-N-acetyl-D-glucosamine:N-acetyl-alpha-D-muramyl(oyl-L-Ala-gamma-D-Glu-L-Lys-D-Ala-D-Ala)-diphosphoundecaprenol 4-beta-N-acetylglucosaminlytransferase, EC 2.4.1.227
   MurAc(oyl-L-Ala-D-gamma-Glu-L-Lys-D-Ala-D-Ala)-diphospho- undecaprenol + UDP-N-acetylglucosamine <-> UDP + Undecaprenyl-diphospho-N-acetylmuramoyl-(N-acetylglucosamine)-L-alanyl-gamma-D-glutamyl-L-lysyl-D-alanyl-D-alanine  (cytosol)
   Genes: 272563.8.peg.2775

7. Undecaprenyl-diphosphate phosphohydrolase, EC 3.6.1.27
   H2O + Bactoprenyl diphosphate -> 2 H+ + Phosphate + Undecaprenylphosphate  (cytosol)
   Genes: 272563.8.peg.1399 or 272563.8.peg.3130

Genes: 272563.8.peg.2775, 272563.8.peg.2778, 272563.8.peg.3621, 272563.8.peg.1399, 272563.8.peg.3130, CD630_26550